AGORA2 Ruminococcaceae nov ERR1022451: Nucleotide interconversion
Organism: Ruminococcaceae nov ERR1022451
40 reactions and 28 genes.

1. Adenylate Kinase, EC 2.7.4.3
   AMP + ATP ⇌ 2 ADP  (cytosol)
   Genes: ERR1022451.contigs.RAST.CDS.2175

2. Adenylate Cyclase, EC 4.6.1.1
   ATP → 3,5-cyclic AMP(1-) + Diphosphate  (cytosol)
   Genes: ERR1022451.contigs.RAST.CDS.1633 or ERR1022451.contigs.RAST.CDS.1633

3. ADPribose Diphosphatase, EC 3.6.1.13
   ADPribose + Water → AMP + 2 proton + alpha-D-Ribose 5-phosphate  (cytosol)
   Genes: ERR1022451.contigs.RAST.CDS.946 or ERR1022451.contigs.RAST.CDS.2808

4. Adenylosuccinate Synthase, EC 6.3.4.4
   L-aspartate + GTP + IMP → N6-(1,2-Dicarboxyethyl)-AMP + GDP + 2 proton + hydrogenphosphate  (cytosol)
   Genes: ERR1022451.contigs.RAST.CDS.1922

5. AMP nucleosidase, EC 3.2.2.4
   AMP + Water → Adenine + alpha-D-Ribose 5-phosphate  (cytosol)

6. Purine-Nucleoside Phosphorylase (Adenosine), EC 2.4.2.1
   Adenosine + hydrogenphosphate ⇌ Adenine + alpha-D-Ribose 1-phosphate  (cytosol)
   Genes: ERR1022451.contigs.RAST.CDS.799 or ERR1022451.contigs.RAST.CDS.2243

7. Purine-Nucleoside Phosphorylase (Xanthosine), EC 2.4.2.-, 2.4.2.1
   hydrogenphosphate + xanthosine ⇌ alpha-D-Ribose 1-phosphate + Xanthine  (cytosol)
   Genes: ERR1022451.contigs.RAST.CDS.799 or ERR1022451.contigs.RAST.CDS.2243

8. 3, 5-Bisphosphate Nucleotidase, EC 3.1.3.7, 3.1.3.97
   Water + adenosine 3,5-bismonophosphate(4-) → AMP + hydrogenphosphate  (cytosol)

9. ATPcytidine 5-Phosphotransferase, EC 2.7.1.213, 2.7.1.48
   ATP + Cytidine → ADP + CMP + proton  (cytosol)
   Genes: ERR1022451.contigs.RAST.CDS.2084 or ERR1022451.contigs.RAST.CDS.1932 or ERR1022451.contigs.RAST.CDS.2224

10. cytidine kinase (GTP), EC 2.7.1.213, 2.7.1.48
   Cytidine + GTP → CMP + GDP + proton  (cytosol)
   Genes: ERR1022451.contigs.RAST.CDS.2084 or ERR1022451.contigs.RAST.CDS.1932 or ERR1022451.contigs.RAST.CDS.2224

11. ITPcytidine 5-phosphotransferase, EC 2.7.4.14
   Cytidine + ITP(3-) → CMP + proton + IDP(3-)  (cytosol)
   Genes: ERR1022451.contigs.RAST.CDS.1629 or ERR1022451.contigs.RAST.CDS.1687 or ERR1022451.contigs.RAST.CDS.2571

12. Cytidylate Kinase (CMP), EC 2.7.4.14, 2.7.4.25
   ATP + CMP ⇌ ADP + CDP  (cytosol)
   Genes: ERR1022451.contigs.RAST.CDS.1629 or ERR1022451.contigs.RAST.CDS.2571 or ERR1022451.contigs.RAST.CDS.1687

13. Cytidylate Kinase (dCMP), EC 2.7.4.13, 2.7.4.14, 2.7.4.25
   ATP + dCMP ⇌ ADP + dCDP  (cytosol)
   Genes: ERR1022451.contigs.RAST.CDS.1629 or ERR1022451.contigs.RAST.CDS.1687 or ERR1022451.contigs.RAST.CDS.2571

14. Deoxyguanylate Kinase (dGMP:ATP), EC 2.7.4.12, 2.7.4.13, 2.7.4.8
   ATP + dGMP ⇌ ADP + dGDP  (cytosol)
   Genes: ERR1022451.contigs.RAST.CDS.2588

15. Deoxyuridine Phosphorylase, EC 2.4.2.1, 2.4.2.2, 2.4.2.3, 2.4.2.4
   Deoxyuridine + hydrogenphosphate ⇌ 2-Deoxy-D-ribose 1-phosphate + uracil  (cytosol)
   Genes: ERR1022451.contigs.RAST.CDS.2243 or ERR1022451.contigs.RAST.CDS.799

16. IMP Dehydrogenase, EC 1.1.1.205
   Water + IMP + Nicotinamide adenine dinucleotide → proton + Nicotinamide adenine dinucleotide - reduced + Xanthosine 5-phosphate  (cytosol)
   Genes: ERR1022451.contigs.RAST.CDS.618 or ERR1022451.contigs.RAST.CDS.876 or ERR1022451.contigs.RAST.CDS.3194

17. GMP Synthase, EC 6.3.5.2
   ATP + L-glutamine + Water + Xanthosine 5-phosphate → AMP + L-glutamate + GMP + 2 proton + Diphosphate  (cytosol)
   Genes: ERR1022451.contigs.RAST.CDS.1943 or ERR1022451.contigs.RAST.CDS.1812 or ERR1022451.contigs.RAST.CDS.813

18. Guanylate Kinase (GMP:ATP), EC 2.7.4.8
   ATP + GMP ⇌ ADP + GDP  (cytosol)
   Genes: ERR1022451.contigs.RAST.CDS.2588

19. guanylate kinase (GMPdATP), EC 2.7.4.8
   dATP + GMP ⇌ dADP + GDP  (cytosol)
   Genes: ERR1022451.contigs.RAST.CDS.2588

20. ATP:AMP Phosphotransferase Ec:2.7.4.11
   ATP + dAMP(2-) ⇌ ADP + dADP  (cytosol)
   Genes: ERR1022451.contigs.RAST.CDS.2175

21. 5-Nucleotidase (GMP), EC 3.1.3.5
   GMP + Water → Guanosine + hydrogenphosphate  (cytosol)
   Genes: ERR1022451.contigs.RAST.CDS.296 or ERR1022451.contigs.RAST.CDS.901

22. 5-Nucleotidase (XMP), EC 3.1.3.5
   Water + Xanthosine 5-phosphate → hydrogenphosphate + xanthosine  (cytosol)
   Genes: ERR1022451.contigs.RAST.CDS.296 or ERR1022451.contigs.RAST.CDS.901

23. Nucleoside-Diphosphate Kinase (ATP:GDP), EC 2.7.4.6
   ATP + GDP ⇌ ADP + GTP  (cytosol)

24. Nucleoside-Diphosphate Kinase (ATP:UDP), EC 2.7.4.6
   ATP + UDP ⇌ ADP + UTP  (cytosol)

25. CTP Synthase (NH3), EC 6.3.4.2
   ATP + Ammonium + UTP → ADP + CTP + 2 proton + hydrogenphosphate  (cytosol)
   Genes: ERR1022451.contigs.RAST.CDS.1920

26. ribonucleoside-triphosphate reductase (CTP), EC 1.17.4.2
   CTP + Reduced thioredoxin → dCTP + Water + Oxidized thioredoxin  (cytosol)
   Genes: ERR1022451.contigs.RAST.CDS.2701 or ERR1022451.contigs.RAST.CDS.1109

27. UTPcytidine 5-phosphotransferase, EC 2.7.1.48
   Cytidine + UTP → CMP + proton + UDP  (cytosol)
   Genes: ERR1022451.contigs.RAST.CDS.1932 or ERR1022451.contigs.RAST.CDS.2224 or ERR1022451.contigs.RAST.CDS.2084

28. ribonucleoside-triphosphate reductase (UTP), EC 1.17.4.2
   Reduced thioredoxin + UTP → dUTP + Water + Oxidized thioredoxin  (cytosol)
   Genes: ERR1022451.contigs.RAST.CDS.1109 or ERR1022451.contigs.RAST.CDS.2701

29. 5-Nucleotidase (dAMP), EC 3.1.3.5, 3.1.3.89
   dAMP(2-) + Water → 2-deoxyadenosine + hydrogenphosphate  (cytosol)
   Genes: ERR1022451.contigs.RAST.CDS.901 or ERR1022451.contigs.RAST.CDS.296

30. 5-Nucleotidase (AMP), EC 3.1.3.5
   AMP + Water → Adenosine + hydrogenphosphate  (cytosol)
   Genes: ERR1022451.contigs.RAST.CDS.296 or ERR1022451.contigs.RAST.CDS.901

31. Adenosine Kinase, EC 2.7.1.20, 2.7.1.74
   Adenosine + ATP → ADP + AMP + proton  (cytosol)

32. 5-Nucleotidase (dGMP), EC 3.1.3.5, 3.1.3.89
   dGMP + Water → Deoxyguanosine + hydrogenphosphate  (cytosol)
   Genes: ERR1022451.contigs.RAST.CDS.296 or ERR1022451.contigs.RAST.CDS.901

33. ribonucleoside-triphosphate reductase (ATP), EC 1.17.4.2
   ATP + Reduced thioredoxin → dATP + Water + Oxidized thioredoxin  (cytosol)
   Genes: ERR1022451.contigs.RAST.CDS.2701 or ERR1022451.contigs.RAST.CDS.1109

34. ribonucleoside-triphosphate reductase (GTP), EC 1.17.4.2
   GTP + Reduced thioredoxin → dGTP + Water + Oxidized thioredoxin  (cytosol)
   Genes: ERR1022451.contigs.RAST.CDS.1109 or ERR1022451.contigs.RAST.CDS.2701

35. Nucleoside triphosphate tripolyhydrolase, EC 3.1.5.1
   dGTP + Water → Deoxyguanosine + triphosphate(5-)  (cytosol)
   Genes: ERR1022451.contigs.RAST.CDS.3133

36. adenylate kinase (Inorganic triphosphate), EC 2.7.4.3
   AMP + triphosphate(5-) ⇌ ADP + Diphosphate  (cytosol)
   Genes: ERR1022451.contigs.RAST.CDS.2175

37. Thymidylate Synthase, EC 2.1.1.45
   dUMP + 5,10-Methylenetetrahydrofolate → 7,8-Dihydrofolate + dTMP  (cytosol)
   Genes: ERR1022451.contigs.RAST.CDS.1096

38. DTMP Kinase, EC 2.7.4.12, 2.7.4.13, 2.7.4.9
   ATP + dTMP → ADP + dTDP  (cytosol)
   Genes: ERR1022451.contigs.RAST.CDS.3404

39. Nucleoside-Diphosphate Kinase (ATP:dTDP), EC 2.7.4.6
   ATP + dTDP ⇌ ADP + dTTP  (cytosol)

40. UMP Kinase, EC 2.7.4.14, 2.7.4.22, 2.7.4.4
   ATP + UMP ⇌ ADP + UDP  (cytosol)

Genes: ERR1022451.contigs.RAST.CDS.2175, ERR1022451.contigs.RAST.CDS.1633, ERR1022451.contigs.RAST.CDS.946, ERR1022451.contigs.RAST.CDS.2808, ERR1022451.contigs.RAST.CDS.1922, ERR1022451.contigs.RAST.CDS.1920, ERR1022451.contigs.RAST.CDS.2084, ERR1022451.contigs.RAST.CDS.1932, ERR1022451.contigs.RAST.CDS.2224, ERR1022451.contigs.RAST.CDS.1629, ERR1022451.contigs.RAST.CDS.1687, ERR1022451.contigs.RAST.CDS.2571, ERR1022451.contigs.RAST.CDS.2588, ERR1022451.contigs.RAST.CDS.3404, ERR1022451.contigs.RAST.CDS.2243, ERR1022451.contigs.RAST.CDS.799, ERR1022451.contigs.RAST.CDS.1943, ERR1022451.contigs.RAST.CDS.1812, ERR1022451.contigs.RAST.CDS.813, ERR1022451.contigs.RAST.CDS.618, ERR1022451.contigs.RAST.CDS.876, ERR1022451.contigs.RAST.CDS.3194, ERR1022451.contigs.RAST.CDS.296, ERR1022451.contigs.RAST.CDS.901, ERR1022451.contigs.RAST.CDS.3133, ERR1022451.contigs.RAST.CDS.2701, ERR1022451.contigs.RAST.CDS.1109, ERR1022451.contigs.RAST.CDS.1096